Metabolic pathways - Leifsonia xyli subsp. xyli CTCB07 (part 3 of 5)
KEGG pathway lxx01100
Organism: Leifsonia xyli subsp. xyli CTCB07 (Prokaryotes > Bacteria > Actinomycetota > Leifsonia)
Projected from a reference pathway through KEGG orthologs, so not all of it need apply to this organism.

## Methionine biosynthesis, aspartate => homoserine => methionine (module M00017, partly present)
(4) L-Homoserine <=> O-Succinyl-L-homoserine. Succinyl-CoA + L-Homoserine <=> CoA + O-Succinyl-L-homoserine (R01777, EC 2.3.1.46). Catalysed by homoserine O-acetyltransferase/O-succinyltransferase: metA (Lxx18950).
(5) O-Succinyl-L-homoserine <=> L-Cystathionine. O-Succinyl-L-homoserine + L-Cysteine <=> L-Cystathionine + Succinate (R03260, EC 2.5.1.48). Catalysed by cystathionine gamma-synthase: metB (Lxx03230).
(6) From the product of step 3: L-Homoserine <=> O-Phospho-L-homoserine. Reaction R01771 (thrB), as in step 4 of module M00018.
(7) O-Phospho-L-homoserine <=> L-Cystathionine. Reaction R13363. No gene is listed for this step.
(8) L-Cystathionine <=> L-Homocysteine. Reaction R01286. No gene is listed for this step.
(9) L-Homocysteine <=> L-Methionine. Reaction R00946 or R04405. No gene is listed for this step.

## Tryptophan biosynthesis, chorismate => tryptophan (module M00023, partly present)
(1) Chorismate <=> Anthranilate. Chorismate + Ammonia <=> Anthranilate + Pyruvate + H2O (R00985, EC 4.1.3.27). Catalysed by anthranilate synthase component I: trpE (Lxx11250). Alternatively: Chorismate + L-Glutamine <=> Anthranilate + Pyruvate + L-Glutamate (R00986, EC 4.1.3.27). Catalysed by anthranilate synthase component I: trpE.
(2) Anthranilate <=> N-(5-Phospho-D-ribosyl)anthranilate. N-(5-Phospho-D-ribosyl)anthranilate + Diphosphate <=> Anthranilate + 5-Phospho-alpha-D-ribose 1-diphosphate (R01073, EC 2.4.2.18). Catalysed by anthranilate phosphoribosyltransferase: trpD (Lxx09860).
(3) N-(5-Phospho-D-ribosyl)anthranilate <=> 1-(2-Carboxyphenylamino)-1-deoxy-D-ribulose 5-phosphate (R03509, EC 5.3.1.24). Catalysed by phosphoribosyl isomerase A: hisA.
(4) 1-(2-Carboxyphenylamino)-1-deoxy-D-ribulose 5-phosphate <=> Indoleglycerol phosphate. 1-(2-Carboxyphenylamino)-1-deoxy-D-ribulose 5-phosphate <=> Indoleglycerol phosphate + CO2 + H2O (R03508, EC 4.1.1.48). Catalysed by indole-3-glycerol phosphate synthase: trpC (Lxx11280).
(5) Indoleglycerol phosphate <=> L-Tryptophan. L-Serine + Indoleglycerol phosphate <=> L-Tryptophan + D-Glyceraldehyde 3-phosphate + H2O (R02722, EC 4.2.1.20). Catalysed by tryptophan synthase alpha chain: trpA (Lxx11300); tryptophan synthase beta chain: trpB (Lxx11290).

## De novo pyrimidine biosynthesis, glutamine (+ PRPP) => UMP (module M00051, partly present)
(1) L-Glutamine <=> Carbamoyl phosphate. 2 ATP + L-Glutamine + HCO3- + H2O <=> 2 ADP + Orthophosphate + L-Glutamate + Carbamoyl phosphate (R00575, EC 6.3.5.5). Catalysed by carbamoyl-phosphate synthase large subunit: carB (Lxx11100); carbamoyl-phosphate synthase small subunit: carA (Lxx11090).
(2) Carbamoyl phosphate <=> N-Carbamoyl-L-aspartate. Carbamoyl phosphate + L-Aspartate <=> Orthophosphate + N-Carbamoyl-L-aspartate (R01397, EC 2.1.3.2). Catalysed by aspartate carbamoyltransferase catalytic subunit: pyrB (Lxx11060).
(3) N-Carbamoyl-L-aspartate <=> (S)-Dihydroorotate. (S)-Dihydroorotate + H2O <=> N-Carbamoyl-L-aspartate (R01993, EC 3.5.2.3). Catalysed by dihydroorotase: pyrC (Lxx11070).
(4) (S)-Dihydroorotate <=> Orotate. (S)-Dihydroorotate + Quinone <=> Orotate + Hydroquinone (R01868, EC 1.3.5.2). Catalysed by dihydroorotate dehydrogenase: pyrD (Lxx15100).
(5) Orotate + 5-Phospho-alpha-D-ribose 1-diphosphate <=> Orotidine 5'-phosphate. Orotidine 5'-phosphate + Diphosphate <=> Orotate + 5-Phospho-alpha-D-ribose 1-diphosphate (R01870, EC 2.4.2.10). Catalysed by orotate phosphoribosyltransferase: pyrE (Lxx23400).
(6) Orotidine 5'-phosphate <=> UMP. Orotidine 5'-phosphate <=> UMP + CO2 (R00965, EC 4.1.1.23). Catalysed by orotidine-5'-phosphate decarboxylase: pyrF (Lxx11110).

## Trehalose biosynthesis, D-glucose-1P => trehalose (module M00565, partly present)
(1) D-Glucose 1-phosphate <=> ADP-glucose. ATP + D-Glucose 1-phosphate <=> Diphosphate + ADP-glucose (R00948, EC 2.7.7.27). Catalysed by glucose-1-phosphate adenylyltransferase: glgC (Lxx11760).
(2) ADP-glucose <=> Amylose. Reaction R02421. No gene is listed for this step.
(3) Amylose <=> Starch (R02110, EC 2.4.1.18). Catalysed by 1,4-alpha-glucan branching enzyme: glgB (Lxx12570).
(4) Starch <=> Maltodextrin. Starch + n H2O <=> (n+1) Maltodextrin (R11261, EC 3.2.1.68). Catalysed by isoamylase: treX (Lxx02210).
(5) Maltodextrin <=> 1-alpha-D-[(1->4)-alpha-D-Glucosyl](n-1)-alpha-D-glucopyranoside (R01824, EC 5.4.99.15). Catalysed by (1->4)-alpha-D-glucan 1-alpha-D-glucosylmutase: treY (Lxx02190).
(6) 1-alpha-D-[(1->4)-alpha-D-Glucosyl](n-1)-alpha-D-glucopyranoside <=> alpha,alpha-Trehalose. 1-alpha-D-[(1->4)-alpha-D-Glucosyl](n-1)-alpha-D-glucopyranoside + H2O <=> alpha,alpha-Trehalose + Maltodextrin (R11256, EC 3.2.1.141). Catalysed by maltooligosyltrehalose trehalohydrolase: treZ (Lxx02200).

## Methylcitrate cycle (module M00982, partly present)
(1) Oxaloacetate + Propanoyl-CoA <=> 2-Methylcitrate. Reaction R00931. No gene is listed for this step.
(2) 2-Methylcitrate <=> 2-Methyl-trans-aconitate. Reaction R11263. No gene is listed for this step.
(3) 2-Methyl-trans-aconitate <=> (Z)-But-2-ene-1,2,3-tricarboxylate. Reaction R11264. No gene is listed for this step.
(4) (Z)-But-2-ene-1,2,3-tricarboxylate <=> (2S,3R)-3-Hydroxybutane-1,2,3-tricarboxylate. (2S,3R)-3-Hydroxybutane-1,2,3-tricarboxylate <=> (Z)-But-2-ene-1,2,3-tricarboxylate + H2O (R04425, EC 4.2.1.99). Catalysed by aconitate hydratase A / 2-methylisocitrate dehydratase: Lxx10440.
(5) (2S,3R)-3-Hydroxybutane-1,2,3-tricarboxylate <=> Succinate. (2S,3R)-3-Hydroxybutane-1,2,3-tricarboxylate <=> Pyruvate + Succinate (R00409, EC 4.1.3.30). Catalysed by methylisocitrate lyase: prpB (Lxx01280).
(6) Succinate <=> Fumarate. Reaction R02164 (sdhA, sdhB, sdhC, sdhD), as in step 8 of module M00009.
(7) Fumarate <=> (S)-Malate. Reaction R01082 (Lxx16800), as in step 9 of module M00009.
(8) (S)-Malate <=> Oxaloacetate. Reaction R00361 (mqoA), as in step 10 of module M00009.

## NAD biosynthesis, aspartate => quinolinate => NAD (module M00115, partly present)
(1) L-Aspartate <=> Iminoaspartate. Reaction R00481 or R07410 or R07407. No gene is listed for this step.
(2) Iminoaspartate <=> Quinolinate. Quinolinate + 2 H2O + Orthophosphate <=> Iminoaspartate + Glycerone phosphate (R04292, EC 2.5.1.72). Catalysed by quinolinate synthase: nadA (Lxx16490).
(3) Quinolinate <=> Nicotinate D-ribonucleotide. Nicotinate D-ribonucleotide + Diphosphate + CO2 <=> Quinolinate + 5-Phospho-alpha-D-ribose 1-diphosphate (R03348, EC 2.4.2.19). Catalysed by nicotinate-nucleotide pyrophosphorylase (carboxylating): nadC (Lxx16510).
(4) Nicotinate D-ribonucleotide <=> Deamino-NAD+. ATP + Nicotinate D-ribonucleotide <=> Diphosphate + Deamino-NAD+ (R03005, EC 2.7.7.18). Catalysed by nicotinate-nucleotide adenylyltransferase: nadD (Lxx08100).
(5) Deamino-NAD+ <=> NAD+. ATP + Deamino-NAD+ + Ammonia <=> AMP + Diphosphate + NAD+ (R00189, EC 6.3.1.5). Catalysed by NAD+ synthase: Lxx12860.

## Pantothenate biosynthesis, valine/L-aspartate => pantothenate (module M00119, partly present)
(1) L-Valine <=> 3-Methyl-2-oxobutanoic acid. Reaction R01214 (ilvE), as in step 5 of module M00019.
(2) 3-Methyl-2-oxobutanoic acid <=> 2-Dehydropantoate. 5,10-Methylenetetrahydrofolate + 3-Methyl-2-oxobutanoic acid + H2O <=> Tetrahydrofolate + 2-Dehydropantoate (R01226, EC 2.1.2.11). Catalysed by 3-methyl-2-oxobutanoate hydroxymethyltransferase: panB (Lxx10000).
(3) 2-Dehydropantoate <=> (R)-Pantoate. (R)-Pantoate + NADP+ <=> 2-Dehydropantoate + NADPH + H+ (R02472, EC 1.1.1.169). Catalysed by 2-dehydropantoate 2-reductase: panE (Lxx07200), Lxx13110.
(4) New starting compound: L-Aspartate <=> beta-Alanine. Reaction R00489. No gene is listed for this step.
(5) (R)-Pantoate + beta-Alanine <=> Pantothenate. ATP + (R)-Pantoate + beta-Alanine <=> AMP + Diphosphate + Pantothenate (R02473, EC 6.3.2.1). Catalysed by pantoate--beta-alanine ligase: panC (Lxx21410).

## Fatty acid biosynthesis, initiation (module M00082, partly present)
(1) Acetyl-CoA <=> Malonyl-CoA. ATP + Acetyl-CoA + HCO3- <=> ADP + Orthophosphate + Malonyl-CoA (R00742, EC 6.4.1.2). Catalysed by acetyl-CoA/propionyl-CoA/long-chain acyl-CoA carboxylase, biotin carboxylase, biotin carboxyl carrier protein: accC (Lxx04730).
(2) Malonyl-CoA <=> Malonyl-[acyl-carrier protein]. Malonyl-CoA + Acyl-carrier protein <=> CoA + Malonyl-[acyl-carrier protein] (R01626, EC 2.3.1.39). Catalysed by [acyl-carrier-protein] S-malonyltransferase: fabD (Lxx12720).
(3) From the substrate of step 1: Acetyl-CoA <=> Acetyl-[acyl-carrier protein]. Reaction R01624. No gene is listed for this step.
(4) Acetyl-[acyl-carrier protein] + Malonyl-[acyl-carrier protein] <=> Acetoacetyl-[acp]. Acetyl-[acyl-carrier protein] + Malonyl-[acyl-carrier protein] <=> Acetoacetyl-[acp] + CO2 + Acyl-carrier protein (R04355, EC 2.3.1.179). Catalysed by 3-oxoacyl-[acyl-carrier-protein] synthase II: fabF (Lxx12750).
* Alternative to steps 3-4: Acetyl-CoA + Malonyl-[acyl-carrier protein] <=> Acetoacetyl-[acp]. Acetyl-CoA + Malonyl-[acyl-carrier protein] <=> Acetoacetyl-[acp] + CoA + CO2 (R10707, EC 2.3.1.180). Catalysed by 3-oxoacyl-[acyl-carrier-protein] synthase III: fabH (Lxx12730).

## Adenine ribonucleotide degradation, AMP => Urate (module M00958, partly present)
(1) AMP <=> IMP. Reaction R00181. No gene is listed for this step.
(2) IMP <=> Inosine. IMP + H2O <=> Inosine + Orthophosphate (R01126, EC 3.1.3.5). Catalysed by 5'-nucleotidase: nagD (Lxx23350).
(3) From the substrate of step 1: AMP <=> Adenosine. AMP + H2O <=> Adenosine + Orthophosphate (R00183, EC 3.1.3.5). Catalysed by 5'-nucleotidase: nagD.
(4) Adenosine <=> Inosine. Adenosine + H2O <=> Inosine + Ammonia (R01560, EC 3.5.4.4). Catalysed by adenosine deaminase: add (Lxx04660).
(5) Inosine <=> Hypoxanthine. Inosine + Orthophosphate <=> Hypoxanthine + alpha-D-Ribose 1-phosphate (R01863, EC 2.4.2.1). Catalysed by purine-nucleoside phosphorylase: deoD (Lxx04700).
(6) Hypoxanthine <=> Xanthine. Reaction R01768 or R01769. No gene is listed for this step.
(7) Xanthine <=> Urate. Reaction R02103 or R02107. No gene is listed for this step.

## Phenylalanine biosynthesis, chorismate => phenylpyruvate => phenylalanine (module M00024, partly present)
(1) Chorismate <=> Prephenate (R01715, EC 5.4.99.5). Catalysed by chorismate mutase: tyrA (Lxx23250).
(2) Prephenate <=> Phenylpyruvate. Prephenate <=> Phenylpyruvate + H2O + CO2 (R01373, EC 4.2.1.51). Catalysed by prephenate dehydratase: pheA (Lxx02400).
(3) Phenylpyruvate <=> L-Phenylalanine. L-Phenylalanine + 2-Oxoglutarate <=> Phenylpyruvate + L-Glutamate (R00694, EC 2.6.1.9). Catalysed by histidinol-phosphate aminotransferase: hisC1, hisC2.

## Tyrosine biosynthesis, chorismate => HPP => tyrosine (module M00025, partly present)
(1) Chorismate <=> Prephenate. Reaction R01715 (tyrA), as in step 1 of module M00024.
(2) Prephenate <=> 3-(4-Hydroxyphenyl)pyruvate. Prephenate + NAD+ <=> 3-(4-Hydroxyphenyl)pyruvate + CO2 + NADH + H+ (R01728, EC 1.3.1.12). Catalysed by prephenate dehydrogenase: tyrA (Lxx05720).
(3) 3-(4-Hydroxyphenyl)pyruvate <=> L-Tyrosine. L-Tyrosine + 2-Oxoglutarate <=> 3-(4-Hydroxyphenyl)pyruvate + L-Glutamate (R00734, EC 2.6.1.9). Catalysed by histidinol-phosphate aminotransferase: hisC1, hisC2.

## Glucuronate degradation, glucuronate => pyruvate + glyceraldehyde-3P (module M00061, partly present)
(1) D-Glucuronate <=> D-Fructuronate (R01482, EC 5.3.1.12). Catalysed by glucuronate isomerase: uxaC (Lxx17350).
(2) D-Fructuronate <=> D-Mannonate. Reaction R02454. No gene is listed for this step.
(3) D-Mannonate <=> 2-Dehydro-3-deoxy-D-gluconate. D-Mannonate <=> 2-Dehydro-3-deoxy-D-gluconate + H2O (R05606, EC 4.2.1.8). Catalysed by mannonate dehydratase: Lxx17310.
(4) 2-Dehydro-3-deoxy-D-gluconate <=> 2-Dehydro-3-deoxy-6-phospho-D-gluconate. ATP + 2-Dehydro-3-deoxy-D-gluconate <=> ADP + 2-Dehydro-3-deoxy-6-phospho-D-gluconate (R01541, EC 2.7.1.45). Catalysed by 2-dehydro-3-deoxygluconokinase: kdgK (Lxx00610).
(5) 2-Dehydro-3-deoxy-6-phospho-D-gluconate <=> Pyruvate + D-Glyceraldehyde 3-phosphate. Reaction R05605. No gene is listed for this step.

## C1-unit interconversion, prokaryotes (module M00140, partly present)
(1) Tetrahydrofolate <=> 5,10-Methylenetetrahydrofolate. 5,10-Methylenetetrahydrofolate + Glycine + H2O <=> Tetrahydrofolate + L-Serine (R00945, EC 2.1.2.1). Catalysed by glycine hydroxymethyltransferase: glyA (Lxx18640).
(2) 5,10-Methylenetetrahydrofolate <=> 5,10-Methenyltetrahydrofolate. 5,10-Methylenetetrahydrofolate + NADP+ <=> 5,10-Methenyltetrahydrofolate + NADPH (R01220, EC 1.5.1.5). Catalysed by methylenetetrahydrofolate dehydrogenase (NADP+) / methenyltetrahydrofolate cyclohydrolase: folD (Lxx18630).
(3) 5,10-Methenyltetrahydrofolate <=> 10-Formyltetrahydrofolate. 5,10-Methenyltetrahydrofolate + H2O <=> 10-Formyltetrahydrofolate + H+ (R01655, EC 3.5.4.9). Catalysed by methylenetetrahydrofolate dehydrogenase (NADP+) / methenyltetrahydrofolate cyclohydrolase: folD.
(4) 10-Formyltetrahydrofolate <=> Tetrahydrofolate. Reaction R00943. No gene is listed for this step.

## Isoleucine biosynthesis, pyruvate => 2-oxobutanoate (module M00535, partly present)
(1) Pyruvate <=> (R)-2-Methylmalate. Reaction R07399. No gene is listed for this step.
(2) (R)-2-Methylmalate <=> 2-Methylmaleate. (R)-2-Methylmalate <=> 2-Methylmaleate + H2O (R03896, EC 4.2.1.35). Catalysed by 3-isopropylmalate/(R)-2-methylmalate dehydratase large subunit: leuC; 3-isopropylmalate/(R)-2-methylmalate dehydratase small subunit: leuD.
(3) 2-Methylmaleate <=> D-erythro-3-Methylmalate. 2-Methylmaleate + H2O <=> D-erythro-3-Methylmalate (R03898, EC 4.2.1.35). Catalysed by 3-isopropylmalate/(R)-2-methylmalate dehydratase large subunit: leuC; 3-isopropylmalate/(R)-2-methylmalate dehydratase small subunit: leuD.
(4) D-erythro-3-Methylmalate <=> 2-Oxobutanoate. 2-Oxobutanoate + CO2 + NADH + H+ <=> D-erythro-3-Methylmalate + NAD+ (R00994, EC 1.1.1.85). Catalysed by 3-isopropylmalate dehydrogenase: leuB.

## Methionine degradation (module M00035, partly present)
(1) L-Methionine <=> S-Adenosyl-L-methionine. Orthophosphate + Diphosphate + S-Adenosyl-L-methionine <=> ATP + L-Methionine + H2O (R00177, EC 2.5.1.6). Catalysed by S-adenosylmethionine synthetase: metK (Lxx11150).
(2) S-Adenosyl-L-methionine <=> S-Adenosyl-L-homocysteine. Reaction R04858. No gene is listed for this step.
(3) S-Adenosyl-L-homocysteine <=> L-Homocysteine. Reaction R00192. No gene is listed for this step.
(4) L-Serine + L-Homocysteine <=> L-Cystathionine. L-Serine + L-Homocysteine <=> L-Cystathionine + H2O (R01290, EC 4.2.1.22). Catalysed by cystathionine beta-synthase: cysM2 (Lxx17700).

## UDP-L-FucNAc biosynthesis, UDP-GlcNAc => UDP-L-FucNAc (module M00923, partly present)
(1) UDP-N-acetyl-alpha-D-glucosamine <=> UDP-2-acetamido-2,6-dideoxy-beta-L-arabino-hexos-4-ulose. UDP-N-acetyl-alpha-D-glucosamine <=> UDP-2-acetamido-2,6-dideoxy-beta-L-arabino-hexos-4-ulose + H2O (R09697, EC 4.2.1.115). Catalysed by UDP-N-acetylglucosamine 4,6-dehydratase: wbjB (Lxx05080).
(2) UDP-2-acetamido-2,6-dideoxy-beta-L-arabino-hexos-4-ulose <=> UDP-2-acetamido-2,6-dideoxy-beta-L-lyxo-4-hexulose. Reaction R12553. No gene is listed for this step.
(3) UDP-2-acetamido-2,6-dideoxy-beta-L-lyxo-4-hexulose <=> UDP-2-acetamido-2,6-dideoxy-beta-L-talose. Reaction R12552. No gene is listed for this step.
(4) UDP-2-acetamido-2,6-dideoxy-beta-L-talose <=> UDP-N-acetyl-beta-L-fucosamine (R10676, EC 5.1.3.28). Catalysed by UDP-N-acetyl-L-fucosamine synthase: wbjD (Lxx05070).

## Guanine ribonucleotide degradation, GMP => Urate (module M00959, partly present)
(1) GMP <=> Guanosine. GMP + H2O <=> Guanosine + Orthophosphate (R01227, EC 3.1.3.5). Catalysed by 5'-nucleotidase: nagD.
(2) Guanosine <=> Guanine. Guanosine + Orthophosphate <=> Guanine + alpha-D-Ribose 1-phosphate (R02147, EC 2.4.2.1). Catalysed by purine-nucleoside phosphorylase: deoD.
(3) Guanine <=> Xanthine. Reaction R01676. No gene is listed for this step.
(4) Xanthine <=> Urate. Reaction R02103 or R02107. No gene is listed for this step.

## Further reactions
* Acetoacetyl-[acp] <=> (3R)-3-Hydroxybutanoyl-[acyl-carrier protein]. (3R)-3-Hydroxybutanoyl-[acyl-carrier protein] + NADP+ <=> Acetoacetyl-[acp] + NADPH + H+ (R04533, EC 1.1.1.100). Catalysed by 3-oxoacyl-[acyl-carrier protein] reductase: fabG (Lxx11740).
* Butyryl-[acp] + Malonyl-[acyl-carrier protein] <=> 3-Oxohexanoyl-[acp]. Butyryl-[acp] + Malonyl-[acyl-carrier protein] <=> 3-Oxohexanoyl-[acp] + CO2 + Acyl-carrier protein (R04952, EC 2.3.1.179). Catalysed by 3-oxoacyl-[acyl-carrier-protein] synthase II: fabF.
* 3-Oxohexanoyl-[acp] <=> (3R)-3-Hydroxyhexanoyl-[acyl-carrier protein]. (3R)-3-Hydroxyhexanoyl-[acyl-carrier protein] + NADP+ <=> 3-Oxohexanoyl-[acp] + NADPH + H+ (R04953, EC 1.1.1.100). Catalysed by 3-oxoacyl-[acyl-carrier protein] reductase: fabG.
* Hexanoyl-[acp] + Malonyl-[acyl-carrier protein] <=> 3-Oxooctanoyl-[acp]. Hexanoyl-[acp] + Malonyl-[acyl-carrier protein] <=> 3-Oxooctanoyl-[acp] + CO2 + Acyl-carrier protein (R04957, EC 2.3.1.179). Catalysed by 3-oxoacyl-[acyl-carrier-protein] synthase II: fabF.
* 3-Oxooctanoyl-[acp] <=> (3R)-3-Hydroxyoctanoyl-[acyl-carrier protein]. (3R)-3-Hydroxyoctanoyl-[acyl-carrier protein] + NADP+ <=> 3-Oxooctanoyl-[acp] + NADPH + H+ (R04536, EC 1.1.1.100). Catalysed by 3-oxoacyl-[acyl-carrier protein] reductase: fabG.
* Octanoyl-[acp] + Malonyl-[acyl-carrier protein] <=> 3-Oxodecanoyl-[acp]. Octanoyl-[acp] + Malonyl-[acyl-carrier protein] <=> 3-Oxodecanoyl-[acp] + CO2 + Acyl-carrier protein (R04960, EC 2.3.1.179). Catalysed by 3-oxoacyl-[acyl-carrier-protein] synthase II: fabF.
* 3-Oxodecanoyl-[acp] <=> (3R)-3-Hydroxydecanoyl-[acyl-carrier protein]. (3R)-3-Hydroxydecanoyl-[acyl-carrier protein] + NADP+ <=> 3-Oxodecanoyl-[acp] + NADPH (R04534, EC 1.1.1.100). Catalysed by 3-oxoacyl-[acyl-carrier protein] reductase: fabG.
* Decanoyl-[acp] + Malonyl-[acyl-carrier protein] <=> 3-Oxododecanoyl-[acp]. Decanoyl-[acp] + Malonyl-[acyl-carrier protein] <=> 3-Oxododecanoyl-[acp] + CO2 + Acyl-carrier protein (R04963, EC 2.3.1.179). Catalysed by 3-oxoacyl-[acyl-carrier-protein] synthase II: fabF.
* 3-Oxododecanoyl-[acp] <=> (3R)-3-Hydroxydodecanoyl-[acyl-carrier protein]. (3R)-3-Hydroxydodecanoyl-[acyl-carrier protein] + NADP+ <=> 3-Oxododecanoyl-[acp] + NADPH + H+ (R04964, EC 1.1.1.100). Catalysed by 3-oxoacyl-[acyl-carrier protein] reductase: fabG.
* Dodecanoyl-[acyl-carrier protein] + Malonyl-[acyl-carrier protein] <=> 3-Oxotetradecanoyl-[acp]. Dodecanoyl-[acyl-carrier protein] + Malonyl-[acyl-carrier protein] <=> 3-Oxotetradecanoyl-[acp] + CO2 + Acyl-carrier protein (R04726, EC 2.3.1.179). Catalysed by 3-oxoacyl-[acyl-carrier-protein] synthase II: fabF.
* 3-Oxotetradecanoyl-[acp] <=> (3R)-3-Hydroxytetradecanoyl-[acyl-carrier protein]. (3R)-3-Hydroxytetradecanoyl-[acyl-carrier protein] + NADP+ <=> 3-Oxotetradecanoyl-[acp] + NADPH + H+ (R04566, EC 1.1.1.100). Catalysed by 3-oxoacyl-[acyl-carrier protein] reductase: fabG.
* Tetradecanoyl-[acp] + Malonyl-[acyl-carrier protein] <=> 3-Oxohexadecanoyl-[acp]. Tetradecanoyl-[acp] + Malonyl-[acyl-carrier protein] <=> 3-Oxohexadecanoyl-[acp] + CO2 + Acyl-carrier protein (R04968, EC 2.3.1.179). Catalysed by 3-oxoacyl-[acyl-carrier-protein] synthase II: fabF.
* 3-Oxohexadecanoyl-[acp] <=> (3R)-3-Hydroxypalmitoyl-[acyl-carrier protein]. (3R)-3-Hydroxypalmitoyl-[acyl-carrier protein] + NADP+ <=> 3-Oxohexadecanoyl-[acp] + NADPH + H+ (R04543, EC 1.1.1.100). Catalysed by 3-oxoacyl-[acyl-carrier protein] reductase: fabG.
* Propenoyl-CoA <=> Propanoyl-CoA. Propanoyl-CoA + NADP+ <=> Propenoyl-CoA + NADPH + H+ (R00919, EC 1.3.1.-). Catalysed by acrylyl-CoA reductase (NADPH): adhT (Lxx01190).
* Propanoyl-CoA <=> (S)-Methylmalonyl-CoA. ATP + Propanoyl-CoA + HCO3- <=> ADP + Orthophosphate + (S)-Methylmalonyl-CoA (R01859, EC 6.4.1.3). Catalysed by acetyl-CoA/propionyl-CoA/long-chain acyl-CoA carboxylase, biotin carboxylase, biotin carboxyl carrier protein: accC; propionyl-CoA/long-chain acyl-CoA carboxylase carboxyl transferase subunit: pccB (Lxx04810).
* OPC8-CoA <=> trans-2-Enoyl-OPC8-CoA. OPC8-CoA + FAD <=> trans-2-Enoyl-OPC8-CoA + FADH2 (R07888, EC 1.3.3.6). Catalysed by acyl-CoA oxidase: acx2.
* 3-Oxo-OPC8-CoA <=> OPC6-CoA. OPC6-CoA + Acetyl-CoA <=> CoA + 3-Oxo-OPC8-CoA (R07891, EC 2.3.1.16). Catalysed by acetyl-CoA acyltransferase: atoB.
* OPC6-CoA <=> trans-2-Enoyl-OPC6-CoA. OPC6-CoA + FAD <=> trans-2-Enoyl-OPC6-CoA + FADH2 (R07892, EC 1.3.3.6). Catalysed by acyl-CoA oxidase: acx2.
* 3-Oxo-OPC6-CoA <=> OPC4-CoA. OPC4-CoA + Acetyl-CoA <=> CoA + 3-Oxo-OPC6-CoA (R07895, EC 2.3.1.16). Catalysed by acetyl-CoA acyltransferase: atoB.
* OPC4-CoA <=> trans-2-Enoyl-OPC4-CoA. OPC4-CoA + FAD <=> trans-2-Enoyl-OPC4-CoA + FADH2 (R07896, EC 1.3.3.6). Catalysed by acyl-CoA oxidase: acx2.
* 3-Oxo-OPC4-CoA <=> (+)-7-Isojasmonic acid CoA. (+)-7-Isojasmonic acid CoA + Acetyl-CoA <=> CoA + 3-Oxo-OPC4-CoA (R07899, EC 2.3.1.16). Catalysed by acetyl-CoA acyltransferase: atoB.
* Pyruvate <=> Oxaloacetate. ATP + Pyruvate + HCO3- <=> ADP + Orthophosphate + Oxaloacetate (R00344, EC 6.4.1.1). Catalysed by pyruvate carboxylase: pycA (Lxx15470).
* 2-Oxoglutarate <=> L-Glutamate. L-Glutamate + NADP+ + H2O <=> 2-Oxoglutarate + Ammonia + NADPH + H+ (R00248, EC 1.4.1.13, 1.4.1.4). Catalysed by glutamate dehydrogenase (NADP+): gdhA (Lxx11950); glutamate synthase (NADPH) large chain: gltB (Lxx11320); glutamate synthase (NADPH) small chain: gltD (Lxx11330).
* D-Erythrose 4-phosphate + Glycerone phosphate <=> Sedoheptulose 1,7-bisphosphate. Sedoheptulose 1,7-bisphosphate <=> Glycerone phosphate + D-Erythrose 4-phosphate (R01829, EC 4.1.2.13). Catalysed by fructose-bisphosphate aldolase, class II: fba, agaY.
* Geranylgeranyl diphosphate <=> Prephytoene diphosphate. 2 Geranylgeranyl diphosphate <=> Diphosphate + Prephytoene diphosphate (R02065, EC 2.5.1.32). Catalysed by 15-cis-phytoene synthase: crtB (Lxx15620).
* Prephytoene diphosphate <=> 15-cis-Phytoene. Prephytoene diphosphate <=> Diphosphate + 15-cis-Phytoene (R04218, EC 2.5.1.32). Catalysed by 15-cis-phytoene synthase: crtB.
* Dolichyl phosphate D-mannose + [Protein]-L-serine <=> (Man)1 (Ser/Thr)1. Dolichyl phosphate D-mannose + [Protein]-L-serine <=> Dolichyl phosphate + G13027 (R07620, EC 2.4.1.109). Catalysed by dolichyl-phosphate-mannose-protein mannosyltransferase: Lxx17570.
* 5-Aminopentanoate <=> 5-Oxopentanoate. 5-Aminopentanoate + 2-Oxoglutarate <=> 5-Oxopentanoate + L-Glutamate (R02274, EC 2.6.1.48). Catalysed by 4-aminobutyrate aminotransferase / (S)-3-amino-2-methylpropionate transaminase / 5-aminovalerate transaminase: goaG (Lxx12130), gabT (Lxx12170).
* L-2-Aminoadipate <=> 2-Oxoadipate. L-2-Aminoadipate + 2-Oxoglutarate <=> 2-Oxoadipate + L-Glutamate (R01939, EC 2.6.1.39). Catalysed by 2-aminoadipate transaminase: avtA (Lxx25240).
* D-Glycerate <=> 2-Phospho-D-glycerate. D-Glycerate + ATP <=> 2-Phospho-D-glycerate + ADP (R08572, EC 2.7.1.165). Catalysed by glycerate 2-kinase: pgk (Lxx06640).
* 2-Phosphoglycolate <=> Glycolate. 2-Phosphoglycolate + H2O <=> Glycolate + Orthophosphate (R01334, EC 3.1.3.18). Catalysed by phosphoglycolate phosphatase: Lxx00910.
* Glycolate + Oxygen <=> Glyoxylate + Hydrogen peroxide (R00475, EC 1.1.3.15). Catalysed by glycolate dehydrogenase FAD-linked subunit: Lxx08950.
* Glyoxylate + L-Glutamate <=> 2-Oxoglutarate + Glycine. Glycine + 2-Oxoglutarate <=> Glyoxylate + L-Glutamate (R00372, EC 2.6.1.-). Catalysed by 2-aminoadipate transaminase: avtA.
* Glyoxylate <=> Glycine. L-Alanine + Glyoxylate <=> Pyruvate + Glycine (R00369, EC 2.6.1.-). Catalysed by 2-aminoadipate transaminase: avtA.
* Glycine <=> Ammonia. Glycine + Tetrahydrofolate + NAD+ <=> 5,10-Methylenetetrahydrofolate + Ammonia + CO2 + NADH + H+ (R01221, EC 1.4.1.27). Catalysed by dihydrolipoyl dehydrogenase: Lxx10150.
* Malonyl-[acp] methyl ester <=> 3-Ketoglutaryl-[acp] methyl ester. Malonyl-[acp] methyl ester + Malonyl-[acyl-carrier protein] <=> 3-Ketoglutaryl-[acp] methyl ester + CO2 + Acyl-carrier protein (R10115, EC 2.3.1.179). Catalysed by 3-oxoacyl-[acyl-carrier-protein] synthase II: fabF.
* 3-Ketoglutaryl-[acp] methyl ester <=> 3-Hydroxyglutaryl-[acp] methyl ester. 3-Ketoglutaryl-[acp] methyl ester + NADPH + H+ <=> 3-Hydroxyglutaryl-[acp] methyl ester + NADP+ (R10116, EC 1.1.1.100). Catalysed by 3-oxoacyl-[acyl-carrier protein] reductase: fabG.
* Glutaryl-[acp] methyl ester <=> 3-Ketopimeloyl-[acp] methyl ester. Glutaryl-[acp] methyl ester + Malonyl-[acyl-carrier protein] <=> 3-Ketopimeloyl-[acp] methyl ester + CO2 + Acyl-carrier protein (R10119, EC 2.3.1.179). Catalysed by 3-oxoacyl-[acyl-carrier-protein] synthase II: fabF.
* 3-Ketopimeloyl-[acp] methyl ester <=> 3-Hydroxypimeloyl-[acp] methyl ester. 3-Ketopimeloyl-[acp] methyl ester + NADPH + H+ <=> 3-Hydroxypimeloyl-[acp] methyl ester + NADP+ (R10120, EC 1.1.1.100). Catalysed by 3-oxoacyl-[acyl-carrier protein] reductase: fabG.
* Thiamin monophosphate <=> Thiamin diphosphate. ATP + Thiamin monophosphate <=> ADP + Thiamin diphosphate (R00617, EC 2.7.4.16). Catalysed by thiamine-monophosphate kinase: thiL (Lxx09720).
* 2-Methoxy-6-all-trans-polyprenyl-1,4-benzoquinol <=> 5-Methoxy-2-methyl-3-(all-trans-polyprenyl)benzene-1,4-diol. S-Adenosyl-L-methionine + 2-Methoxy-6-all-trans-polyprenyl-1,4-benzoquinol <=> S-Adenosyl-L-homocysteine + 5-Methoxy-2-methyl-3-(all-trans-polyprenyl)benzene-1,4-diol (R09737, EC 2.1.1.201). Catalysed by demethylmenaquinone methyltransferase / 2-methoxy-6-polyprenyl-1,4-benzoquinol methylase: ubiE.
* UDP-glucose <=> UDP-glucuronate. UDP-glucose + H2O + 2 NAD+ <=> UDP-glucuronate + 2 NADH + 2 H+ (R00286, EC 1.1.1.22). Catalysed by UDPglucose 6-dehydrogenase: udgA (Lxx03520).
* D-Xylulose <=> D-Xylulose 5-phosphate. ATP + D-Xylulose <=> ADP + D-Xylulose 5-phosphate (R01639, EC 2.7.1.17). Catalysed by xylulokinase: xylB (Lxx03360).
* trans-Cinnamate <=> cis-3-(3-Carboxyethenyl)-3,5-cyclohexadiene-1,2-diol. trans-Cinnamate + Oxygen + NADH + H+ <=> cis-3-(3-Carboxyethenyl)-3,5-cyclohexadiene-1,2-diol + NAD+ (R06783, EC 1.14.12.19). Catalysed by 3-phenylpropionate/trans-cinnamate dioxygenase ferredoxin component: Lxx11670.
* 3-Oxoadipyl-CoA <=> Succinyl-CoA. Succinyl-CoA + Acetyl-CoA <=> CoA + 3-Oxoadipyl-CoA (R00829, EC 2.3.1.16). Catalysed by acetyl-CoA acyltransferase: atoB.
* L-Leucine <=> 4-Methyl-2-oxopentanoate. L-Leucine + 2-Oxoglutarate <=> 4-Methyl-2-oxopentanoate + L-Glutamate (R01090, EC 2.6.1.42). Catalysed by branched-chain amino acid aminotransferase: ilvE.
* 4-Methyl-2-oxopentanoate + Thiamin diphosphate <=> 3-Methyl-1-hydroxybutyl-ThPP + CO2 (R07601, EC 1.2.4.4). Catalysed by 2-oxoisovalerate dehydrogenase E1 component subunit alpha: pdhA (Lxx25070); 2-oxoisovalerate dehydrogenase E1 component subunit beta: pdhB (Lxx25060).
* 3-Methyl-1-hydroxybutyl-ThPP + Enzyme N6-(lipoyl)lysine <=> [Dihydrolipoyllysine-residue (2-methylpropanoyl)transferase] S-(3-methylbutanoyl)dihydrolipoyllysine + Thiamin diphosphate (R07602, EC 1.2.4.4). Catalysed by 2-oxoisovalerate dehydrogenase E1 component subunit alpha: pdhA; 2-oxoisovalerate dehydrogenase E1 component subunit beta: pdhB.
* [Dihydrolipoyllysine-residue (2-methylpropanoyl)transferase] S-(3-methylbutanoyl)dihydrolipoyllysine <=> 3-Methylbutanoyl-CoA + Enzyme N6-(dihydrolipoyl)lysine. 3-Methylbutanoyl-CoA + Enzyme N6-(dihydrolipoyl)lysine <=> CoA + [Dihydrolipoyllysine-residue (2-methylpropanoyl)transferase] S-(3-methylbutanoyl)dihydrolipoyllysine (R04097, EC 2.3.1.168). Catalysed by 2-oxoisovalerate dehydrogenase E2 component (dihydrolipoyl transacylase): pdhC (Lxx25050).
* (6Z,9Z,12Z,15Z,18Z,21Z)-Tetracosahexaenoyl-CoA => (2E,6Z,9Z,12Z,15Z,18Z,21Z)-Tetracosaheptaenoyl-CoA. (6Z,9Z,12Z,15Z,18Z,21Z)-Tetracosahexaenoyl-CoA + Oxygen <=> (2E,6Z,9Z,12Z,15Z,18Z,21Z)-Tetracosaheptaenoyl-CoA + Hydrogen peroxide (R07934, EC 1.3.3.6). Catalysed by acyl-CoA oxidase: acx2.
* (6Z,9Z,12Z,15Z,18Z)-Tetracosapentaenoyl-CoA => (2E,6Z,9Z,12Z,15Z,18Z)-Tetracosahexaenoyl-CoA. (6Z,9Z,12Z,15Z,18Z)-Tetracosapentaenoyl-CoA + Oxygen <=> (2E,6Z,9Z,12Z,15Z,18Z)-Tetracosahexaenoyl-CoA + Hydrogen peroxide (R07950, EC 1.3.3.6). Catalysed by acyl-CoA oxidase: acx2.
* Anthraniloyl-CoA <=> 2-Methylquinolin-4-ol. Anthraniloyl-CoA + 2 Malonyl-CoA <=> 2-Methylquinolin-4-ol + 3 CO2 + 3 CoA (R12049, EC 2.3.1.-). Catalysed by acyl carrier protein: acpP (Lxx12740).
* Indoleglycerol phosphate <=> Indole. Indoleglycerol phosphate <=> Indole + D-Glyceraldehyde 3-phosphate (R02340, EC 4.2.1.20). Catalysed by tryptophan synthase alpha chain: trpA; tryptophan synthase beta chain: trpB.
* 2-Oxo-3-hydroxy-4-phosphobutanoate <=> O-Phospho-4-hydroxy-L-threonine. O-Phospho-4-hydroxy-L-threonine + 2-Oxoglutarate <=> 2-Oxo-3-hydroxy-4-phosphobutanoate + L-Glutamate (R05085, EC 2.6.1.52). Catalysed by phosphoserine aminotransferase: serC.
* Thiamin monophosphate <=> Thiamine. Thiamin monophosphate + H2O <=> Thiamine + Orthophosphate (R02135, EC 3.1.3.100). Catalysed by ribosome biogenesis GTPase / thiamine phosphate phosphatase: Lxx19200.
* L-Histidine <=> Urocanate. L-Histidine <=> Urocanate + Ammonia (R01168, EC 4.3.1.3). Catalysed by histidine ammonia-lyase: hutH (Lxx22140).
* L-Threonine <=> 2-Oxobutanoate. L-Threonine <=> 2-Oxobutanoate + Ammonia (R00996, EC 4.3.1.19). Catalysed by threonine dehydratase: ilvA (Lxx16900).
* (Gal)1 (GlcNAc)2 (S)1 <=> (Gal)1 (GlcNAc)1 (S)1. G13074 + H2O <=> G01391 + N-Acetyl-D-glucosamine (R07809, EC 3.2.1.52). Catalysed by hexosaminidase: Lxx18650.
* (Gal)1 (GlcNAc)2 (S)2 <=> (Gal)1 (GlcNAc)1 (S)1. G13073 + H2O <=> G01391 + N-Acetyl-D-glucosamine 6-sulfate (R07810, EC 3.2.1.52). Catalysed by hexosaminidase: Lxx18650.
* L-Serine <=> O-Acetyl-L-serine. L-Serine + Acetyl-CoA <=> O-Acetyl-L-serine + CoA (R00586, EC 2.3.1.30). Catalysed by serine O-acetyltransferase: cysE (Lxx06920).
